ecModel (SysBioChalmers/EnzymeConstrained_humanModels): Arachidonic acid metabolism (part 3 of 3)
Organism: Homo sapiens
546 reactions and 49 genes.

325. (reversible) (arm)
   11h-14,15-EETA + H2O -> pmet_HMR_0994_REV  (cytosol)
   Genes: CYP2D6 or CYP3A5 or CYP2E1 or CYP2J2 or CYP1B1

326. (reversible) (No1)
   2.2694e-06 prot_P10635 [extracellular] + pmet_HMR_0994_REV [cytosol] -> 11,14,15-THETA [cytosol]
   Genes: CYP2D6

327. (arm)
   11,14,15-THETA -> pmet_HMR_0994  (cytosol)
   Genes: CYP2D6 or CYP3A5 or CYP2E1 or CYP2J2 or CYP1B1

328. (No1)
   2.2694e-06 prot_P10635 [extracellular] + pmet_HMR_0994 [cytosol] -> 11h-14,15-EETA [cytosol] + H2O [cytosol]
   Genes: CYP2D6

329. (No2)
   2.2694e-06 prot_P20815 [extracellular] + pmet_HMR_0994 [cytosol] -> 11h-14,15-EETA [cytosol] + H2O [cytosol]
   Genes: CYP3A5

330. (No3)
   6.5669e-06 prot_P05181 [extracellular] + pmet_HMR_0994 [cytosol] -> 11h-14,15-EETA [cytosol] + H2O [cytosol]
   Genes: CYP2E1

331. (No4)
   2.2694e-06 prot_P51589 [extracellular] + pmet_HMR_0994 [cytosol] -> 11h-14,15-EETA [cytosol] + H2O [cytosol]
   Genes: CYP2J2

332. (No5)
   2.2694e-06 prot_Q16678 [extracellular] + pmet_HMR_0994 [cytosol] -> 11h-14,15-EETA [cytosol] + H2O [cytosol]
   Genes: CYP1B1

333. (reversible) (No2)
   2.2694e-06 prot_P20815 [extracellular] + pmet_HMR_0994_REV [cytosol] -> 11,14,15-THETA [cytosol]
   Genes: CYP3A5

334. (reversible) (No3)
   6.5669e-06 prot_P05181 [extracellular] + pmet_HMR_0994_REV [cytosol] -> 11,14,15-THETA [cytosol]
   Genes: CYP2E1

335. (reversible) (No4)
   2.2694e-06 prot_P51589 [extracellular] + pmet_HMR_0994_REV [cytosol] -> 11,14,15-THETA [cytosol]
   Genes: CYP2J2

336. (reversible) (No5)
   2.2694e-06 prot_Q16678 [extracellular] + pmet_HMR_0994_REV [cytosol] -> 11,14,15-THETA [cytosol]
   Genes: CYP1B1

337. (reversible) (No2)
   2.2694e-06 prot_P20815 [extracellular] + pmet_HMR_0993_REV [cytosol] -> 11h-14,15-EETA [cytosol]
   Genes: CYP3A5

338. (reversible) (No3)
   6.5669e-06 prot_P05181 [extracellular] + pmet_HMR_0993_REV [cytosol] -> 11h-14,15-EETA [cytosol]
   Genes: CYP2E1

339. (reversible) (No4)
   2.2694e-06 prot_P51589 [extracellular] + pmet_HMR_0993_REV [cytosol] -> 11h-14,15-EETA [cytosol]
   Genes: CYP2J2

340. (reversible) (No5)
   2.2694e-06 prot_Q16678 [extracellular] + pmet_HMR_0993_REV [cytosol] -> 11h-14,15-EETA [cytosol]
   Genes: CYP1B1

341. (reversible) (No2)
   2.2694e-06 prot_P20815 [extracellular] + pmet_HMR_0991_REV [cytosol] -> 15(S)-HPETE [cytosol]
   Genes: CYP3A5

342. (reversible) (No3)
   6.5669e-06 prot_P05181 [extracellular] + pmet_HMR_0991_REV [cytosol] -> 15(S)-HPETE [cytosol]
   Genes: CYP2E1

343. (reversible) (No4)
   2.2694e-06 prot_P51589 [extracellular] + pmet_HMR_0991_REV [cytosol] -> 15(S)-HPETE [cytosol]
   Genes: CYP2J2

344. (reversible) (No5)
   2.2694e-06 prot_Q16678 [extracellular] + pmet_HMR_0991_REV [cytosol] -> 15(S)-HPETE [cytosol]
   Genes: CYP1B1

345. (reversible) (arm)
   15H-11,12-EETA + H2O -> pmet_HMR_0992_REV  (cytosol)
   Genes: CYP2D6 or CYP3A5 or CYP2E1 or CYP2J2 or CYP1B1

346. (reversible) (No1)
   2.2694e-06 prot_P10635 [extracellular] + pmet_HMR_0992_REV [cytosol] -> 11,12,15-THETA [cytosol]
   Genes: CYP2D6

347. (arm)
   11,12,15-THETA -> pmet_HMR_0992  (cytosol)
   Genes: CYP2D6 or CYP3A5 or CYP2E1 or CYP2J2 or CYP1B1

348. (No1)
   2.2694e-06 prot_P10635 [extracellular] + pmet_HMR_0992 [cytosol] -> 15H-11,12-EETA [cytosol] + H2O [cytosol]
   Genes: CYP2D6

349. (No2)
   2.2694e-06 prot_P20815 [extracellular] + pmet_HMR_0992 [cytosol] -> 15H-11,12-EETA [cytosol] + H2O [cytosol]
   Genes: CYP3A5

350. (No3)
   6.5669e-06 prot_P05181 [extracellular] + pmet_HMR_0992 [cytosol] -> 15H-11,12-EETA [cytosol] + H2O [cytosol]
   Genes: CYP2E1

351. (No4)
   2.2694e-06 prot_P51589 [extracellular] + pmet_HMR_0992 [cytosol] -> 15H-11,12-EETA [cytosol] + H2O [cytosol]
   Genes: CYP2J2

352. (No5)
   2.2694e-06 prot_Q16678 [extracellular] + pmet_HMR_0992 [cytosol] -> 15H-11,12-EETA [cytosol] + H2O [cytosol]
   Genes: CYP1B1

353. (reversible) (No2)
   2.2694e-06 prot_P20815 [extracellular] + pmet_HMR_0992_REV [cytosol] -> 11,12,15-THETA [cytosol]
   Genes: CYP3A5

354. (reversible) (No3)
   6.5669e-06 prot_P05181 [extracellular] + pmet_HMR_0992_REV [cytosol] -> 11,12,15-THETA [cytosol]
   Genes: CYP2E1

355. (reversible) (No4)
   2.2694e-06 prot_P51589 [extracellular] + pmet_HMR_0992_REV [cytosol] -> 11,12,15-THETA [cytosol]
   Genes: CYP2J2

356. (reversible) (No5)
   2.2694e-06 prot_Q16678 [extracellular] + pmet_HMR_0992_REV [cytosol] -> 11,12,15-THETA [cytosol]
   Genes: CYP1B1

357. (No2)
   2.2694e-06 prot_P20815 [extracellular] + pmet_HMR_0991 [cytosol] -> 15H-11,12-EETA [cytosol]
   Genes: CYP3A5

358. (No3)
   6.5669e-06 prot_P05181 [extracellular] + pmet_HMR_0991 [cytosol] -> 15H-11,12-EETA [cytosol]
   Genes: CYP2E1

359. (No4)
   2.2694e-06 prot_P51589 [extracellular] + pmet_HMR_0991 [cytosol] -> 15H-11,12-EETA [cytosol]
   Genes: CYP2J2

360. (No5)
   2.2694e-06 prot_Q16678 [extracellular] + pmet_HMR_0991 [cytosol] -> 15H-11,12-EETA [cytosol]
   Genes: CYP1B1

361. (arm)
   (5S,6S)-epoxy-(15R)-hydroxy-ETE + H2O -> pmet_HMR_1002  (cytosol)
   Genes: EPHX2 or EPHX1

362. (No1)
   5.5556e-05 prot_P34913 [extracellular] + pmet_HMR_1002 [cytosol] -> 15-epi-lipoxin A4 [cytosol]
   Genes: EPHX2

363. (reversible) (arm)
   15-epi-lipoxin A4 -> pmet_HMR_1002_REV  (cytosol)
   Genes: EPHX2 or EPHX1

364. (reversible) (No1)
   5.5556e-05 prot_P34913 [extracellular] + pmet_HMR_1002_REV [cytosol] -> (5S,6S)-epoxy-(15R)-hydroxy-ETE [cytosol] + H2O [cytosol]
   Genes: EPHX2

365. (arm)
   (5S,6S)-epoxy-(15R)-hydroxy-ETE + H2O -> pmet_HMR_1006  (cytosol)
   Genes: EPHX2 or EPHX1

366. (No1)
   5.5556e-05 prot_P34913 [extracellular] + pmet_HMR_1006 [cytosol] -> 15-epi-lipoxin B4 [cytosol]
   Genes: EPHX2

367. (reversible) (arm)
   15-epi-lipoxin B4 -> pmet_HMR_1006_REV  (cytosol)
   Genes: EPHX2 or EPHX1

368. (reversible) (No1)
   5.5556e-05 prot_P34913 [extracellular] + pmet_HMR_1006_REV [cytosol] -> (5S,6S)-epoxy-(15R)-hydroxy-ETE [cytosol] + H2O [cytosol]
   Genes: EPHX2

369. (reversible) (No2)
   0.00020745 prot_P07099 [extracellular] + pmet_HMR_1006_REV [cytosol] -> (5S,6S)-epoxy-(15R)-hydroxy-ETE [cytosol] + H2O [cytosol]
   Genes: EPHX1

370. (No2)
   0.00020745 prot_P07099 [extracellular] + pmet_HMR_1006 [cytosol] -> 15-epi-lipoxin B4 [cytosol]
   Genes: EPHX1

371. (reversible) (No2)
   0.00020745 prot_P07099 [extracellular] + pmet_HMR_1002_REV [cytosol] -> (5S,6S)-epoxy-(15R)-hydroxy-ETE [cytosol] + H2O [cytosol]
   Genes: EPHX1

372. (No2)
   0.00020745 prot_P07099 [extracellular] + pmet_HMR_1002 [cytosol] -> 15-epi-lipoxin A4 [cytosol]
   Genes: EPHX1

373. (arm)
   (5S,6S)-epoxy-(15R)-hydroxy-ETE + H2O -> pmet_HMR_1003  (peroxisome)
   Genes: EPHX2 or EPHX1

374. (No1)
   5.5556e-05 prot_P34913 [extracellular] + pmet_HMR_1003 [peroxisome] -> 15-epi-lipoxin A4 [peroxisome]
   Genes: EPHX2

375. (reversible) (arm)
   15-epi-lipoxin A4 -> pmet_HMR_1003_REV  (peroxisome)
   Genes: EPHX2 or EPHX1

376. (reversible) (No1)
   5.5556e-05 prot_P34913 [extracellular] + pmet_HMR_1003_REV [peroxisome] -> (5S,6S)-epoxy-(15R)-hydroxy-ETE [peroxisome] + H2O [peroxisome]
   Genes: EPHX2

377. (arm)
   (5S,6S)-epoxy-(15R)-hydroxy-ETE + H2O -> pmet_HMR_1007  (peroxisome)
   Genes: EPHX2 or EPHX1

378. (No1)
   5.5556e-05 prot_P34913 [extracellular] + pmet_HMR_1007 [peroxisome] -> 15-epi-lipoxin B4 [peroxisome]
   Genes: EPHX2

379. (reversible) (arm)
   15-epi-lipoxin B4 -> pmet_HMR_1007_REV  (peroxisome)
   Genes: EPHX2 or EPHX1

380. (reversible) (No1)
   5.5556e-05 prot_P34913 [extracellular] + pmet_HMR_1007_REV [peroxisome] -> (5S,6S)-epoxy-(15R)-hydroxy-ETE [peroxisome] + H2O [peroxisome]
   Genes: EPHX2

381. (reversible) (No2)
   0.00020745 prot_P07099 [extracellular] + pmet_HMR_1007_REV [peroxisome] -> (5S,6S)-epoxy-(15R)-hydroxy-ETE [peroxisome] + H2O [peroxisome]
   Genes: EPHX1

382. (No2)
   0.00020745 prot_P07099 [extracellular] + pmet_HMR_1007 [peroxisome] -> 15-epi-lipoxin B4 [peroxisome]
   Genes: EPHX1

383. (reversible) (No2)
   0.00020745 prot_P07099 [extracellular] + pmet_HMR_1003_REV [peroxisome] -> (5S,6S)-epoxy-(15R)-hydroxy-ETE [peroxisome] + H2O [peroxisome]
   Genes: EPHX1

384. (No2)
   0.00020745 prot_P07099 [extracellular] + pmet_HMR_1003 [peroxisome] -> 15-epi-lipoxin A4 [peroxisome]
   Genes: EPHX1

385. (arm)
   (5S,6S)-epoxy-(15R)-hydroxy-ETE + H2O -> pmet_HMR_1004  (endoplasmic reticulum)
   Genes: EPHX2 or EPHX1

386. (No1)
   5.5556e-05 prot_P34913 [extracellular] + pmet_HMR_1004 [endoplasmic reticulum] -> 15-epi-lipoxin A4 [endoplasmic reticulum]
   Genes: EPHX2

387. (reversible) (arm)
   15-epi-lipoxin A4 -> pmet_HMR_1004_REV  (endoplasmic reticulum)
   Genes: EPHX2 or EPHX1

388. (reversible) (No1)
   5.5556e-05 prot_P34913 [extracellular] + pmet_HMR_1004_REV [endoplasmic reticulum] -> (5S,6S)-epoxy-(15R)-hydroxy-ETE [endoplasmic reticulum] + H2O [endoplasmic reticulum]
   Genes: EPHX2

389. (arm)
   (5S,6S)-epoxy-(15R)-hydroxy-ETE + H2O -> pmet_HMR_1008  (endoplasmic reticulum)
   Genes: EPHX2 or EPHX1

390. (No1)
   5.5556e-05 prot_P34913 [extracellular] + pmet_HMR_1008 [endoplasmic reticulum] -> 15-epi-lipoxin B4 [endoplasmic reticulum]
   Genes: EPHX2

391. (reversible) (arm)
   15-epi-lipoxin B4 -> pmet_HMR_1008_REV  (endoplasmic reticulum)
   Genes: EPHX2 or EPHX1

392. (reversible) (No1)
   5.5556e-05 prot_P34913 [extracellular] + pmet_HMR_1008_REV [endoplasmic reticulum] -> (5S,6S)-epoxy-(15R)-hydroxy-ETE [endoplasmic reticulum] + H2O [endoplasmic reticulum]
   Genes: EPHX2

393. (reversible) (No2)
   0.00020745 prot_P07099 [extracellular] + pmet_HMR_1008_REV [endoplasmic reticulum] -> (5S,6S)-epoxy-(15R)-hydroxy-ETE [endoplasmic reticulum] + H2O [endoplasmic reticulum]
   Genes: EPHX1

394. (No2)
   0.00020745 prot_P07099 [extracellular] + pmet_HMR_1008 [endoplasmic reticulum] -> 15-epi-lipoxin B4 [endoplasmic reticulum]
   Genes: EPHX1

395. (reversible) (No2)
   0.00020745 prot_P07099 [extracellular] + pmet_HMR_1004_REV [endoplasmic reticulum] -> (5S,6S)-epoxy-(15R)-hydroxy-ETE [endoplasmic reticulum] + H2O [endoplasmic reticulum]
   Genes: EPHX1

396. (No2)
   0.00020745 prot_P07099 [extracellular] + pmet_HMR_1004 [endoplasmic reticulum] -> 15-epi-lipoxin A4 [endoplasmic reticulum]
   Genes: EPHX1

397. (arm)
   5,6-epoxytetraene + H2O -> pmet_HMR_1020  (cytosol)
   Genes: EPHX2 or EPHX1

398. (No1)
   5.5556e-05 prot_P34913 [extracellular] + pmet_HMR_1020 [cytosol] -> lipoxin B4 [cytosol]
   Genes: EPHX2

399. (reversible) (arm)
   lipoxin B4 -> pmet_HMR_1020_REV  (cytosol)
   Genes: EPHX2 or EPHX1

400. (reversible) (No1)
   5.5556e-05 prot_P34913 [extracellular] + pmet_HMR_1020_REV [cytosol] -> 5,6-epoxytetraene [cytosol] + H2O [cytosol]
   Genes: EPHX2

401. (arm)
   5,6-epoxytetraene + H2O -> pmet_HMR_1025  (cytosol)
   Genes: EPHX2 or EPHX1

402. (No1)
   5.5556e-05 prot_P34913 [extracellular] + pmet_HMR_1025 [cytosol] -> lipoxin A4 [cytosol]
   Genes: EPHX2

403. (reversible) (arm)
   lipoxin A4 -> pmet_HMR_1025_REV  (cytosol)
   Genes: EPHX2 or EPHX1

404. (reversible) (No1)
   5.5556e-05 prot_P34913 [extracellular] + pmet_HMR_1025_REV [cytosol] -> 5,6-epoxytetraene [cytosol] + H2O [cytosol]
   Genes: EPHX2

405. (reversible) (No2)
   0.00020745 prot_P07099 [extracellular] + pmet_HMR_1025_REV [cytosol] -> 5,6-epoxytetraene [cytosol] + H2O [cytosol]
   Genes: EPHX1

406. (No2)
   0.00020745 prot_P07099 [extracellular] + pmet_HMR_1025 [cytosol] -> lipoxin A4 [cytosol]
   Genes: EPHX1

407. (reversible) (No2)
   0.00020745 prot_P07099 [extracellular] + pmet_HMR_1020_REV [cytosol] -> 5,6-epoxytetraene [cytosol] + H2O [cytosol]
   Genes: EPHX1

408. (No2)
   0.00020745 prot_P07099 [extracellular] + pmet_HMR_1020 [cytosol] -> lipoxin B4 [cytosol]
   Genes: EPHX1

409. (arm)
   5,6-epoxytetraene + H2O -> pmet_HMR_1021  (nucleus)
   Genes: EPHX2 or EPHX1

410. (No1)
   5.5556e-05 prot_P34913 [extracellular] + pmet_HMR_1021 [nucleus] -> lipoxin B4 [nucleus]
   Genes: EPHX2

411. (reversible) (arm)
   lipoxin B4 -> pmet_HMR_1021_REV  (nucleus)
   Genes: EPHX2 or EPHX1

412. (reversible) (No1)
   5.5556e-05 prot_P34913 [extracellular] + pmet_HMR_1021_REV [nucleus] -> 5,6-epoxytetraene [nucleus] + H2O [nucleus]
   Genes: EPHX2

413. (arm)
   5,6-epoxytetraene + H2O -> pmet_HMR_1026  (nucleus)
   Genes: EPHX2 or EPHX1

414. (No1)
   5.5556e-05 prot_P34913 [extracellular] + pmet_HMR_1026 [nucleus] -> lipoxin A4 [nucleus]
   Genes: EPHX2

415. (reversible) (arm)
   lipoxin A4 -> pmet_HMR_1026_REV  (nucleus)
   Genes: EPHX2 or EPHX1

416. (reversible) (No1)
   5.5556e-05 prot_P34913 [extracellular] + pmet_HMR_1026_REV [nucleus] -> 5,6-epoxytetraene [nucleus] + H2O [nucleus]
   Genes: EPHX2

417. (reversible) (No2)
   0.00020745 prot_P07099 [extracellular] + pmet_HMR_1026_REV [nucleus] -> 5,6-epoxytetraene [nucleus] + H2O [nucleus]
   Genes: EPHX1

418. (No2)
   0.00020745 prot_P07099 [extracellular] + pmet_HMR_1026 [nucleus] -> lipoxin A4 [nucleus]
   Genes: EPHX1

419. (reversible) (No2)
   0.00020745 prot_P07099 [extracellular] + pmet_HMR_1021_REV [nucleus] -> 5,6-epoxytetraene [nucleus] + H2O [nucleus]
   Genes: EPHX1

420. (No2)
   0.00020745 prot_P07099 [extracellular] + pmet_HMR_1021 [nucleus] -> lipoxin B4 [nucleus]
   Genes: EPHX1

421. (arm)
   5,6-epoxytetraene + H2O -> pmet_HMR_1022  (endoplasmic reticulum)
   Genes: EPHX2 or EPHX1

422. (No1)
   5.5556e-05 prot_P34913 [extracellular] + pmet_HMR_1022 [endoplasmic reticulum] -> lipoxin B4 [endoplasmic reticulum]
   Genes: EPHX2

423. (reversible) (arm)
   lipoxin B4 -> pmet_HMR_1022_REV  (endoplasmic reticulum)
   Genes: EPHX2 or EPHX1

424. (reversible) (No1)
   5.5556e-05 prot_P34913 [extracellular] + pmet_HMR_1022_REV [endoplasmic reticulum] -> 5,6-epoxytetraene [endoplasmic reticulum] + H2O [endoplasmic reticulum]
   Genes: EPHX2

425. (arm)
   5,6-epoxytetraene + H2O -> pmet_HMR_1027  (endoplasmic reticulum)
   Genes: EPHX2 or EPHX1

426. (No1)
   5.5556e-05 prot_P34913 [extracellular] + pmet_HMR_1027 [endoplasmic reticulum] -> lipoxin A4 [endoplasmic reticulum]
   Genes: EPHX2

427. (reversible) (arm)
   lipoxin A4 -> pmet_HMR_1027_REV  (endoplasmic reticulum)
   Genes: EPHX2 or EPHX1

428. (reversible) (No1)
   5.5556e-05 prot_P34913 [extracellular] + pmet_HMR_1027_REV [endoplasmic reticulum] -> 5,6-epoxytetraene [endoplasmic reticulum] + H2O [endoplasmic reticulum]
   Genes: EPHX2

429. (reversible) (No2)
   0.00020745 prot_P07099 [extracellular] + pmet_HMR_1027_REV [endoplasmic reticulum] -> 5,6-epoxytetraene [endoplasmic reticulum] + H2O [endoplasmic reticulum]
   Genes: EPHX1

430. (No2)
   0.00020745 prot_P07099 [extracellular] + pmet_HMR_1027 [endoplasmic reticulum] -> lipoxin A4 [endoplasmic reticulum]
   Genes: EPHX1

431. (reversible) (No2)
   0.00020745 prot_P07099 [extracellular] + pmet_HMR_1022_REV [endoplasmic reticulum] -> 5,6-epoxytetraene [endoplasmic reticulum] + H2O [endoplasmic reticulum]
   Genes: EPHX1

432. (No2)
   0.00020745 prot_P07099 [extracellular] + pmet_HMR_1022 [endoplasmic reticulum] -> lipoxin B4 [endoplasmic reticulum]
   Genes: EPHX1

433. (arm)
   5,6-epoxytetraene + H2O -> pmet_HMR_1023  (peroxisome)
   Genes: EPHX2 or EPHX1

434. (No1)
   5.5556e-05 prot_P34913 [extracellular] + pmet_HMR_1023 [peroxisome] -> lipoxin B4 [peroxisome]
   Genes: EPHX2

435. (reversible) (arm)
   lipoxin B4 -> pmet_HMR_1023_REV  (peroxisome)
   Genes: EPHX2 or EPHX1

436. (reversible) (No1)
   5.5556e-05 prot_P34913 [extracellular] + pmet_HMR_1023_REV [peroxisome] -> 5,6-epoxytetraene [peroxisome] + H2O [peroxisome]
   Genes: EPHX2

437. (arm)
   5,6-epoxytetraene + H2O -> pmet_HMR_1028  (peroxisome)
   Genes: EPHX2 or EPHX1

438. (No1)
   5.5556e-05 prot_P34913 [extracellular] + pmet_HMR_1028 [peroxisome] -> lipoxin A4 [peroxisome]
   Genes: EPHX2

439. (reversible) (arm)
   lipoxin A4 -> pmet_HMR_1028_REV  (peroxisome)
   Genes: EPHX2 or EPHX1

440. (reversible) (No1)
   5.5556e-05 prot_P34913 [extracellular] + pmet_HMR_1028_REV [peroxisome] -> 5,6-epoxytetraene [peroxisome] + H2O [peroxisome]
   Genes: EPHX2

441. (reversible) (No2)
   0.00020745 prot_P07099 [extracellular] + pmet_HMR_1028_REV [peroxisome] -> 5,6-epoxytetraene [peroxisome] + H2O [peroxisome]
   Genes: EPHX1

442. (No2)
   0.00020745 prot_P07099 [extracellular] + pmet_HMR_1028 [peroxisome] -> lipoxin A4 [peroxisome]
   Genes: EPHX1

443. (reversible) (No2)
   0.00020745 prot_P07099 [extracellular] + pmet_HMR_1023_REV [peroxisome] -> 5,6-epoxytetraene [peroxisome] + H2O [peroxisome]
   Genes: EPHX1

444. (No2)
   0.00020745 prot_P07099 [extracellular] + pmet_HMR_1023 [peroxisome] -> lipoxin B4 [peroxisome]
   Genes: EPHX1

445. (arm)
   12(S)-HPETE -> pmet_HMR_1043  (cytosol)
   Genes: PRDX6 or GPX4 or GPX1

446. (No1)
   1.3275e-08 prot_P30041 [extracellular] + pmet_HMR_1043 [cytosol] -> hepoxilin A3 [cytosol]
   Genes: PRDX6

447. (arm)
   GSH + hepoxilin A3 -> pmet_HMR_1050  (cytosol)
   Genes: MGST1 or GSTO2 or GSTP1 or MGST2 or GSTZ1 or GSTM1 or MGST3 or GSTO1 or GSTM4 or GSTA4 or GSTK1 or GSTM2

448. (No1)
   2.0276e-07 prot_P10620 [extracellular] + pmet_HMR_1050 [cytosol] -> hepoxilin A3-c [cytosol]
   Genes: MGST1

449. (reversible) (arm)
   hepoxilin A3-c -> pmet_HMR_1050_REV  (cytosol)
   Genes: MGST1 or GSTO2 or GSTP1 or MGST2 or GSTZ1 or GSTM1 or MGST3 or GSTO1 or GSTM4 or GSTA4 or GSTK1 or GSTM2

450. (reversible) (No1)
   2.8935e-08 prot_P10620 [extracellular] + pmet_HMR_1050_REV [cytosol] -> GSH [cytosol] + hepoxilin A3 [cytosol]
   Genes: MGST1

451. (arm)
   H2O + hepoxilin A3 -> pmet_HMR_1055  (cytosol)
   Genes: EPHX2 or EPHX1

452. (No1)
   5.5556e-05 prot_P34913 [extracellular] + pmet_HMR_1055 [cytosol] -> trioxilin A3 [cytosol]
   Genes: EPHX2

453. (reversible) (arm)
   trioxilin A3 -> pmet_HMR_1055_REV  (cytosol)
   Genes: EPHX2 or EPHX1

454. (reversible) (No1)
   5.5556e-05 prot_P34913 [extracellular] + pmet_HMR_1055_REV [cytosol] -> H2O [cytosol] + hepoxilin A3 [cytosol]
   Genes: EPHX2

455. (reversible) (arm)
   hepoxilin A3 -> pmet_HMR_1043_REV  (cytosol)
   Genes: PRDX6 or GPX4 or GPX1

456. (reversible) (No1)
   1.3275e-08 prot_P30041 [extracellular] + pmet_HMR_1043_REV [cytosol] -> 12(S)-HPETE [cytosol]
   Genes: PRDX6

457. (reversible) (No2)
   3.0525e-06 prot_P36969 [extracellular] + pmet_HMR_1043_REV [cytosol] -> 12(S)-HPETE [cytosol]
   Genes: GPX4

458. (reversible) (No3)
   4.1459e-07 prot_P07203 [extracellular] + pmet_HMR_1043_REV [cytosol] -> 12(S)-HPETE [cytosol]
   Genes: GPX1

459. (reversible) (No2)
   0.00020745 prot_P07099 [extracellular] + pmet_HMR_1055_REV [cytosol] -> H2O [cytosol] + hepoxilin A3 [cytosol]
   Genes: EPHX1

460. (No2)
   0.00020745 prot_P07099 [extracellular] + pmet_HMR_1055 [cytosol] -> trioxilin A3 [cytosol]
   Genes: EPHX1

461. (reversible) (No2)
   2.8935e-08 prot_Q9H4Y5 [extracellular] + pmet_HMR_1050_REV [cytosol] -> GSH [cytosol] + hepoxilin A3 [cytosol]
   Genes: GSTO2

462. (reversible) (No3)
   2.8935e-08 prot_P09211 [extracellular] + pmet_HMR_1050_REV [cytosol] -> GSH [cytosol] + hepoxilin A3 [cytosol]
   Genes: GSTP1

463. (reversible) (No4)
   2.8935e-08 prot_Q99735 [extracellular] + pmet_HMR_1050_REV [cytosol] -> GSH [cytosol] + hepoxilin A3 [cytosol]
   Genes: MGST2

464. (reversible) (No5)
   2.8935e-08 prot_O43708 [extracellular] + pmet_HMR_1050_REV [cytosol] -> GSH [cytosol] + hepoxilin A3 [cytosol]
   Genes: GSTZ1

465. (reversible) (No6)
   2.8935e-08 prot_P09488 [extracellular] + pmet_HMR_1050_REV [cytosol] -> GSH [cytosol] + hepoxilin A3 [cytosol]
   Genes: GSTM1

466. (reversible) (No7)
   2.8935e-08 prot_O14880 [extracellular] + pmet_HMR_1050_REV [cytosol] -> GSH [cytosol] + hepoxilin A3 [cytosol]
   Genes: MGST3

467. (reversible) (No8)
   2.8935e-08 prot_P78417 [extracellular] + pmet_HMR_1050_REV [cytosol] -> GSH [cytosol] + hepoxilin A3 [cytosol]
   Genes: GSTO1

468. (reversible) (No9)
   2.8935e-08 prot_Q03013 [extracellular] + pmet_HMR_1050_REV [cytosol] -> GSH [cytosol] + hepoxilin A3 [cytosol]
   Genes: GSTM4

469. (reversible) (No10)
   2.8935e-08 prot_O15217 [extracellular] + pmet_HMR_1050_REV [cytosol] -> GSH [cytosol] + hepoxilin A3 [cytosol]
   Genes: GSTA4

470. (reversible) (No11)
   2.8935e-08 prot_Q9Y2Q3 [extracellular] + pmet_HMR_1050_REV [cytosol] -> GSH [cytosol] + hepoxilin A3 [cytosol]
   Genes: GSTK1

471. (reversible) (No12)
   2.8935e-08 prot_P28161 [extracellular] + pmet_HMR_1050_REV [cytosol] -> GSH [cytosol] + hepoxilin A3 [cytosol]
   Genes: GSTM2

472. (No2)
   2.0276e-07 prot_Q9H4Y5 [extracellular] + pmet_HMR_1050 [cytosol] -> hepoxilin A3-c [cytosol]
   Genes: GSTO2

473. (No3)
   2.0276e-07 prot_P09211 [extracellular] + pmet_HMR_1050 [cytosol] -> hepoxilin A3-c [cytosol]
   Genes: GSTP1

474. (No4)
   2.0276e-07 prot_Q99735 [extracellular] + pmet_HMR_1050 [cytosol] -> hepoxilin A3-c [cytosol]
   Genes: MGST2

475. (No5)
   2.0276e-07 prot_O43708 [extracellular] + pmet_HMR_1050 [cytosol] -> hepoxilin A3-c [cytosol]
   Genes: GSTZ1

476. (No6)
   2.0276e-07 prot_P09488 [extracellular] + pmet_HMR_1050 [cytosol] -> hepoxilin A3-c [cytosol]
   Genes: GSTM1

477. (No7)
   2.0276e-07 prot_O14880 [extracellular] + pmet_HMR_1050 [cytosol] -> hepoxilin A3-c [cytosol]
   Genes: MGST3

478. (No8)
   2.0276e-07 prot_P78417 [extracellular] + pmet_HMR_1050 [cytosol] -> hepoxilin A3-c [cytosol]
   Genes: GSTO1

479. (No9)
   2.0276e-07 prot_Q03013 [extracellular] + pmet_HMR_1050 [cytosol] -> hepoxilin A3-c [cytosol]
   Genes: GSTM4

480. (No10)
   2.0276e-07 prot_O15217 [extracellular] + pmet_HMR_1050 [cytosol] -> hepoxilin A3-c [cytosol]
   Genes: GSTA4

481. (No11)
   2.0276e-07 prot_Q9Y2Q3 [extracellular] + pmet_HMR_1050 [cytosol] -> hepoxilin A3-c [cytosol]
   Genes: GSTK1

482. (No12)
   2.0276e-07 prot_P28161 [extracellular] + pmet_HMR_1050 [cytosol] -> hepoxilin A3-c [cytosol]
   Genes: GSTM2

483. (No2)
   3.0525e-06 prot_P36969 [extracellular] + pmet_HMR_1043 [cytosol] -> hepoxilin A3 [cytosol]
   Genes: GPX4

484. (No3)
   4.1459e-07 prot_P07203 [extracellular] + pmet_HMR_1043 [cytosol] -> hepoxilin A3 [cytosol]
   Genes: GPX1

485. (arm)
   12(S)-HPETE -> pmet_HMR_1045  (extracellular)
   Genes: PRDX6 or GPX4 or GPX1

486. (No1)
   1.3275e-08 prot_P30041 + pmet_HMR_1045 -> hepoxilin A3  (extracellular)
   Genes: PRDX6

487. (reversible) (arm)
   hepoxilin A3 -> pmet_HMR_1045_REV  (extracellular)
   Genes: PRDX6 or GPX4 or GPX1

488. (reversible) (No1)
   1.3275e-08 prot_P30041 + pmet_HMR_1045_REV -> 12(S)-HPETE  (extracellular)
   Genes: PRDX6

489. (reversible) (No2)
   3.0525e-06 prot_P36969 + pmet_HMR_1045_REV -> 12(S)-HPETE  (extracellular)
   Genes: GPX4

490. (reversible) (No3)
   4.1459e-07 prot_P07203 + pmet_HMR_1045_REV -> 12(S)-HPETE  (extracellular)
   Genes: GPX1

491. (No2)
   3.0525e-06 prot_P36969 + pmet_HMR_1045 -> hepoxilin A3  (extracellular)
   Genes: GPX4

492. (No3)
   4.1459e-07 prot_P07203 + pmet_HMR_1045 -> hepoxilin A3  (extracellular)
   Genes: GPX1

493. (arm)
   12(S)-HPETE -> pmet_HMR_1048  (peroxisome)
   Genes: PRDX6 or GPX4 or GPX1

494. (No1)
   1.3275e-08 prot_P30041 [extracellular] + pmet_HMR_1048 [peroxisome] -> hepoxilin A3 [peroxisome]
   Genes: PRDX6

495. (arm)
   GSH + hepoxilin A3 -> pmet_HMR_1054  (peroxisome)
   Genes: MGST1 or GSTO2 or GSTP1 or MGST2 or GSTZ1 or GSTM1 or MGST3 or GSTO1 or GSTM4 or GSTA4 or GSTK1 or GSTM2

496. (No1)
   2.0276e-07 prot_P10620 [extracellular] + pmet_HMR_1054 [peroxisome] -> hepoxilin A3-c [peroxisome]
   Genes: MGST1

497. (reversible) (arm)
   hepoxilin A3-c -> pmet_HMR_1054_REV  (peroxisome)
   Genes: MGST1 or GSTO2 or GSTP1 or MGST2 or GSTZ1 or GSTM1 or MGST3 or GSTO1 or GSTM4 or GSTA4 or GSTK1 or GSTM2

498. (reversible) (No1)
   2.8935e-08 prot_P10620 [extracellular] + pmet_HMR_1054_REV [peroxisome] -> GSH [peroxisome] + hepoxilin A3 [peroxisome]
   Genes: MGST1

499. (arm)
   H2O + hepoxilin A3 -> pmet_HMR_1058  (peroxisome)
   Genes: EPHX2 or EPHX1

500. (No1)
   5.5556e-05 prot_P34913 [extracellular] + pmet_HMR_1058 [peroxisome] -> trioxilin A3 [peroxisome]
   Genes: EPHX2

501. (reversible) (arm)
   trioxilin A3 -> pmet_HMR_1058_REV  (peroxisome)
   Genes: EPHX2 or EPHX1

502. (reversible) (No1)
   5.5556e-05 prot_P34913 [extracellular] + pmet_HMR_1058_REV [peroxisome] -> H2O [peroxisome] + hepoxilin A3 [peroxisome]
   Genes: EPHX2

503. (reversible) (arm)
   hepoxilin A3 -> pmet_HMR_1048_REV  (peroxisome)
   Genes: PRDX6 or GPX4 or GPX1

504. (reversible) (No1)
   1.3275e-08 prot_P30041 [extracellular] + pmet_HMR_1048_REV [peroxisome] -> 12(S)-HPETE [peroxisome]
   Genes: PRDX6

505. (reversible) (No2)
   3.0525e-06 prot_P36969 [extracellular] + pmet_HMR_1048_REV [peroxisome] -> 12(S)-HPETE [peroxisome]
   Genes: GPX4

506. (reversible) (No3)
   4.1459e-07 prot_P07203 [extracellular] + pmet_HMR_1048_REV [peroxisome] -> 12(S)-HPETE [peroxisome]
   Genes: GPX1

507. (reversible) (No2)
   0.00020745 prot_P07099 [extracellular] + pmet_HMR_1058_REV [peroxisome] -> H2O [peroxisome] + hepoxilin A3 [peroxisome]
   Genes: EPHX1

508. (No2)
   0.00020745 prot_P07099 [extracellular] + pmet_HMR_1058 [peroxisome] -> trioxilin A3 [peroxisome]
   Genes: EPHX1

509. (reversible) (No2)
   2.8935e-08 prot_Q9H4Y5 [extracellular] + pmet_HMR_1054_REV [peroxisome] -> GSH [peroxisome] + hepoxilin A3 [peroxisome]
   Genes: GSTO2

510. (reversible) (No3)
   2.8935e-08 prot_P09211 [extracellular] + pmet_HMR_1054_REV [peroxisome] -> GSH [peroxisome] + hepoxilin A3 [peroxisome]
   Genes: GSTP1

511. (reversible) (No4)
   2.8935e-08 prot_Q99735 [extracellular] + pmet_HMR_1054_REV [peroxisome] -> GSH [peroxisome] + hepoxilin A3 [peroxisome]
   Genes: MGST2

512. (reversible) (No5)
   2.8935e-08 prot_O43708 [extracellular] + pmet_HMR_1054_REV [peroxisome] -> GSH [peroxisome] + hepoxilin A3 [peroxisome]
   Genes: GSTZ1

513. (reversible) (No6)
   2.8935e-08 prot_P09488 [extracellular] + pmet_HMR_1054_REV [peroxisome] -> GSH [peroxisome] + hepoxilin A3 [peroxisome]
   Genes: GSTM1

514. (reversible) (No7)
   2.8935e-08 prot_O14880 [extracellular] + pmet_HMR_1054_REV [peroxisome] -> GSH [peroxisome] + hepoxilin A3 [peroxisome]
   Genes: MGST3

515. (reversible) (No8)
   2.8935e-08 prot_P78417 [extracellular] + pmet_HMR_1054_REV [peroxisome] -> GSH [peroxisome] + hepoxilin A3 [peroxisome]
   Genes: GSTO1

516. (reversible) (No9)
   2.8935e-08 prot_Q03013 [extracellular] + pmet_HMR_1054_REV [peroxisome] -> GSH [peroxisome] + hepoxilin A3 [peroxisome]
   Genes: GSTM4

517. (reversible) (No10)
   2.8935e-08 prot_O15217 [extracellular] + pmet_HMR_1054_REV [peroxisome] -> GSH [peroxisome] + hepoxilin A3 [peroxisome]
   Genes: GSTA4

518. (reversible) (No11)
   2.8935e-08 prot_Q9Y2Q3 [extracellular] + pmet_HMR_1054_REV [peroxisome] -> GSH [peroxisome] + hepoxilin A3 [peroxisome]
   Genes: GSTK1

519. (reversible) (No12)
   2.8935e-08 prot_P28161 [extracellular] + pmet_HMR_1054_REV [peroxisome] -> GSH [peroxisome] + hepoxilin A3 [peroxisome]
   Genes: GSTM2

520. (No2)
   2.0276e-07 prot_Q9H4Y5 [extracellular] + pmet_HMR_1054 [peroxisome] -> hepoxilin A3-c [peroxisome]
   Genes: GSTO2

521. (No3)
   2.0276e-07 prot_P09211 [extracellular] + pmet_HMR_1054 [peroxisome] -> hepoxilin A3-c [peroxisome]
   Genes: GSTP1

522. (No4)
   2.0276e-07 prot_Q99735 [extracellular] + pmet_HMR_1054 [peroxisome] -> hepoxilin A3-c [peroxisome]
   Genes: MGST2

523. (No5)
   2.0276e-07 prot_O43708 [extracellular] + pmet_HMR_1054 [peroxisome] -> hepoxilin A3-c [peroxisome]
   Genes: GSTZ1

524. (No6)
   2.0276e-07 prot_P09488 [extracellular] + pmet_HMR_1054 [peroxisome] -> hepoxilin A3-c [peroxisome]
   Genes: GSTM1

525. (No7)
   2.0276e-07 prot_O14880 [extracellular] + pmet_HMR_1054 [peroxisome] -> hepoxilin A3-c [peroxisome]
   Genes: MGST3

526. (No8)
   2.0276e-07 prot_P78417 [extracellular] + pmet_HMR_1054 [peroxisome] -> hepoxilin A3-c [peroxisome]
   Genes: GSTO1

527. (No9)
   2.0276e-07 prot_Q03013 [extracellular] + pmet_HMR_1054 [peroxisome] -> hepoxilin A3-c [peroxisome]
   Genes: GSTM4

528. (No10)
   2.0276e-07 prot_O15217 [extracellular] + pmet_HMR_1054 [peroxisome] -> hepoxilin A3-c [peroxisome]
   Genes: GSTA4

529. (No11)
   2.0276e-07 prot_Q9Y2Q3 [extracellular] + pmet_HMR_1054 [peroxisome] -> hepoxilin A3-c [peroxisome]
   Genes: GSTK1

530. (No12)
   2.0276e-07 prot_P28161 [extracellular] + pmet_HMR_1054 [peroxisome] -> hepoxilin A3-c [peroxisome]
   Genes: GSTM2

531. (No2)
   3.0525e-06 prot_P36969 [extracellular] + pmet_HMR_1048 [peroxisome] -> hepoxilin A3 [peroxisome]
   Genes: GPX4

532. (No3)
   4.1459e-07 prot_P07203 [extracellular] + pmet_HMR_1048 [peroxisome] -> hepoxilin A3 [peroxisome]
   Genes: GPX1

533. (arm)
   12(S)-HPETE -> pmet_HMR_1049  (endoplasmic reticulum)
   Genes: PRDX6 or GPX4 or GPX1

534. (No1)
   1.3275e-08 prot_P30041 [extracellular] + pmet_HMR_1049 [endoplasmic reticulum] -> hepoxilin A3 [endoplasmic reticulum]
   Genes: PRDX6

535. (arm)
   H2O + hepoxilin A3 -> pmet_HMR_1057  (endoplasmic reticulum)
   Genes: EPHX2 or EPHX1

536. (No1)
   5.5556e-05 prot_P34913 [extracellular] + pmet_HMR_1057 [endoplasmic reticulum] -> trioxilin A3 [endoplasmic reticulum]
   Genes: EPHX2

537. (reversible) (arm)
   trioxilin A3 -> pmet_HMR_1057_REV  (endoplasmic reticulum)
   Genes: EPHX2 or EPHX1

538. (reversible) (No1)
   5.5556e-05 prot_P34913 [extracellular] + pmet_HMR_1057_REV [endoplasmic reticulum] -> H2O [endoplasmic reticulum] + hepoxilin A3 [endoplasmic reticulum]
   Genes: EPHX2

539. (reversible) (arm)
   hepoxilin A3 -> pmet_HMR_1049_REV  (endoplasmic reticulum)
   Genes: PRDX6 or GPX4 or GPX1

540. (reversible) (No1)
   1.3275e-08 prot_P30041 [extracellular] + pmet_HMR_1049_REV [endoplasmic reticulum] -> 12(S)-HPETE [endoplasmic reticulum]
   Genes: PRDX6

541. (reversible) (No2)
   3.0525e-06 prot_P36969 [extracellular] + pmet_HMR_1049_REV [endoplasmic reticulum] -> 12(S)-HPETE [endoplasmic reticulum]
   Genes: GPX4

542. (reversible) (No3)
   4.1459e-07 prot_P07203 [extracellular] + pmet_HMR_1049_REV [endoplasmic reticulum] -> 12(S)-HPETE [endoplasmic reticulum]
   Genes: GPX1

543. (reversible) (No2)
   0.00020745 prot_P07099 [extracellular] + pmet_HMR_1057_REV [endoplasmic reticulum] -> H2O [endoplasmic reticulum] + hepoxilin A3 [endoplasmic reticulum]
   Genes: EPHX1

544. (No2)
   0.00020745 prot_P07099 [extracellular] + pmet_HMR_1057 [endoplasmic reticulum] -> trioxilin A3 [endoplasmic reticulum]
   Genes: EPHX1

545. (No2)
   3.0525e-06 prot_P36969 [extracellular] + pmet_HMR_1049 [endoplasmic reticulum] -> hepoxilin A3 [endoplasmic reticulum]
   Genes: GPX4

546. (No3)
   4.1459e-07 prot_P07203 [extracellular] + pmet_HMR_1049 [endoplasmic reticulum] -> hepoxilin A3 [endoplasmic reticulum]
   Genes: GPX1